One subsystem of 2702.167 (emmamglass/Gardnerella_Pangenome), a genome-scale metabolic model of Gardnerella vaginalis: 11 reactions and 12 genes.
The model file names no subsystems; reactions are grouped by the subsystem or pathway that their identifiers have in BiGG, VMH, KEGG or MetaCyc, so a group may be only a fragment of its pathway.
Gene identifiers with a prefix, such as gvh:HMPREF9231_1047, appear to be sequence matches in KEGG and can belong to other species.

reaction | equation | compartment | EC | gene rule | PMID
ATP:L-homoserine O-phosphotransferase | L-Homoserine + ATP → O-Phospho-L-homoserine + ADP + H+ | cytosol | 2.7.1.39 | gvh:HMPREF9231_1047 or gvh:HMPREF9231_1240 | -
O-Phospho-L-homoserine phospho-lyase (adding water) | H2O + O-Phospho-L-homoserine → L-Threonine + Phosphate | cytosol | 4.2.3.1, 4.2.99.2 | gvh:HMPREF9231_0704 | -
R09800 | Ectoine + H2O ⇌ (2S)-2-acetamido-4-aminobutanoate | cytosol | 3.5.4.44 | rsq:Rsph17025_3177 | -
L-O-Phosphoserine phosphohydrolase | phosphoserine + H2O → Phosphate + L-Serine | cytosol | 3.1.3.3 | gvg:HMPREF0421_20795 | -
L-Serine Ammonia-Lyase | L-Serine → NH3 + Pyruvate | cytosol | 4.2.1.13, 4.3.1.17, 4.3.1.19 | gvg:HMPREF0421_20456 | -
L-Serine Hydro-Lyase (Adding Homocysteine; L-Cystathionine-Forming) | L-Serine + Homocysteine ⇌ H2O + (2R)-2-azaniumyl-4-{[(2R)-2-azaniumyl-2-carboxylatoethyl]sulfanyl}butanoate | cytosol | 4.2.1.22 | - | -
Creatine amidinohydrolase | Creatine + H2O → Urea + Sarcosine | cytosol | 3.5.3.3 | bph:Bphy_6284 | -
Homoserine Dehydrogenase | NAD + L-Homoserine ⇌ NADH + H+ + L-Aspartate4-semialdehyde | cytosol | 1.1.1.3 | gvg:HMPREF0421_20315 | -
Aspartate-Semialdehyde Dehydrogenase | 4-Phospho-L-aspartate + NADPH + H+ ⇌ L-Aspartate4-semialdehyde + NADP + Phosphate | cytosol | 1.2.1.11 | kci:CKCE_0405 or gvg:HMPREF0421_20040 | -
Homoserine Dehydrogenase | NADP + L-Homoserine ⇌ NADPH + H+ + L-Aspartate4-semialdehyde | cytosol | 1.1.1.3 | gvg:HMPREF0421_20315 | -
Aspartate Kinase | ATP + L-Aspartate ⇌ ADP + 4-Phospho-L-aspartate | cytosol | 2.7.2.4 | gvg:HMPREF0421_20042 or blo:BL0493 | -

Genes: gvg:HMPREF0421_20456, gvh:HMPREF9231_1047, gvh:HMPREF9231_1240, gvh:HMPREF9231_0704, rsq:Rsph17025_3177, gvg:HMPREF0421_20795, bph:Bphy_6284, kci:CKCE_0405, gvg:HMPREF0421_20040, gvg:HMPREF0421_20315, gvg:HMPREF0421_20042, blo:BL0493

Subsystem: Glycine, serine and threonine metabolism